Eremothecium_SEED_model (BioSystemsUM/merlinv4_paper): Limonene and pinene degradation
Organism: an organism or community that the file does not name
3 reactions and 2 genes.
The model file names no subsystems; reactions are grouped by the subsystem or pathway that their identifiers have in BiGG, VMH, KEGG or MetaCyc, so a group may be only a fragment of its pathway.

reaction | equation | compartment | EC | gene rule | PMID
trans-2-Methyl-5-isopropylhexa-2,5-dienal dehydrogenase | H2O + NAD + trans-2-Methyl-5-isopropylhexa-2,5-dienal <=> NADH + 2 H+ + trans-2-Methyl-5-isopropylhexa-2,5-dienoic acid | cytosol_0 | 1.2.1.- | maker_Scaffold_155-augustus-gene-0.67-mRNA-1 | -
cis-2-Methyl-5-isopropylhexa-2,5-dienal dehydrogenase | H2O + NAD + cis-2-Methyl-5-isopropylhexa-2,5-dienal <=> NADH + 2 H+ + cis-2-Methyl-5-isopropylhexa-2,5-dienoic acid | cytosol_0 | 1.2.1.- | maker_Scaffold_155-augustus-gene-0.67-mRNA-1 | -
3-Isopropylbut-3-enoyl-CoA thioesterase | H2O + 3-Isopropylbut-3-enoyl-CoA <=> CoA + 2 H+ + 3-Isopropylbut-3-enoic acid | cytosol_0 | 3.1.2.- | maker_Scaffold_1035-augustus-gene-0.102-mRNA-1 | -